Taurine and hypotaurine metabolism in an organism or community that the file does not name
Subsystem of new_model_v2 (LewisLabUCSD/celegans_reconciliation), a genome-scale metabolic model of an organism or community that the file does not name. It holds 7 reactions and 8 genes.

reaction | equation | compartment | EC | gene rule | PMID
RC02466: 3-Sulfino-L-alanine carboxy-lyase | H+ + 3-Sulfino-L-alanine -> CO2 + Hypotaurine | cytosol | - | Y37D8A.23 | -
RC01681: Hypotaurine oxidase | 2 H+ + O2 + 2 Hypotaurine -> 2 Taurine | cytosol | - | unknown gene | -
RC01687: (5-L-glutamyl)-peptide:taurine 5-glutamyltransferase | Taurine + Reduced glutathione <-> Cys-Gly + 5-L-Glutamyl-taurine | cytosol | - | C53D5.5 or H14N18.4 or T03D8.6 or T19H12.6 or Y7A9A.1 or Y97E10AR.2 | -
DMN0059: glutaurine demand | 5-L-Glutamyl-taurine -> | cytosol | - | NA | -
RCC0074: sulfinic acid oxidation | H+ + Hydrogen peroxide + 3-Sulfino-L-alanine -> H2O + L-Cysteate | cytosol | - | NA | -
RC01682: 3-Sulfo-L-alanine carboxy-lyase (taurine-forming) | H+ + L-Cysteate -> CO2 + Taurine | cytosol | - | Y37D8A.23 | -
RMC0074: sulfinic acid oxidation | H+ + 3-Sulfino-L-alanine + Hydrogen peroxide -> H2O + L-Cysteate | mitochondrion | - | NA | -

Genes: Y37D8A.23, NA, C53D5.5, H14N18.4, T03D8.6, T19H12.6, Y7A9A.1, Y97E10AR.2